Pathway: alpha-Linolenic acid metabolism - Shewanella sp. LC6
KEGG pathway shen00592
Organism: Shewanella sp. LC6 (Prokaryotes > Bacteria > other Gammaproteobacteria > Alteromonadales)
Derived from the reference map by orthology, which does not show that the pathway is active here.
Only part of this genome's gene assignments is listed here.
Class: Metabolism > Lipid metabolism

Reactions
- 3-Oxo-OPC8-CoA => OPC6-CoA. OPC6-CoA + Acetyl-CoA <=> CoA + 3-Oxo-OPC8-CoA (R07891, EC 2.3.1.16). Catalysed by acetyl-CoA acyltransferase: fadA (FJD32_000065), fadI (FJD32_008200).
- 3-Oxo-OPC6-CoA => OPC4-CoA. OPC4-CoA + Acetyl-CoA <=> CoA + 3-Oxo-OPC6-CoA (R07895, EC 2.3.1.16). Catalysed by acetyl-CoA acyltransferase: fadA, fadI.
- 3-Oxo-OPC4-CoA => (+)-7-Isojasmonic acid CoA. (+)-7-Isojasmonic acid CoA + Acetyl-CoA <=> CoA + 3-Oxo-OPC4-CoA (R07899, EC 2.3.1.16). Catalysed by acetyl-CoA acyltransferase: fadA, fadI.
